No description (dengxiao01/model_contorl): Intracellular demand
Organism: Xenopus tropicalis
3 reactions and 2 genes.
The model file names no subsystems; reactions are grouped by the subsystem or pathway that their identifiers have in BiGG, VMH, KEGG or MetaCyc, so a group may be only a fragment of its pathway.

1. mnxr104733c1c2
   taurine [generic compartment 1] ⇌ taurine [generic compartment 2]
   Genes: lrrc8e;TNeu081m12.1

2. mnxr188852c1c2
   sphinganine 1-phosphate [generic compartment 1] ⇌ sphinganine 1-phosphate [generic compartment 2]
   Genes: spns2

3. mnxr188854c1c2
   sphing-4-enine 1-phosphate [generic compartment 1] ⇌ sphing-4-enine 1-phosphate [generic compartment 2]
   Genes: spns2

Genes: lrrc8e;TNeu081m12.1, spns2